Lactobacillus plantarum strain MPL16 (Tjmoutinho/Lactobacillus): Thiamine metabolism
Organism: Lactiplantibacillus plantarum
7 reactions and 6 genes.
The model file names no subsystems; reactions are grouped by the subsystem or pathway that their identifiers have in BiGG, VMH, KEGG or MetaCyc, so a group may be only a fragment of its pathway.

- ATP + Thiamin <=> AMP + TPP + H+ in the cytosol. ATP:thiamine diphosphotransferase (EC 2.7.6.2), encoded by 1590_._267_._peg_._2887.
- ATP + H+ + Thiamine phosphate <=> ADP + TPP in the cytosol. ATP:thiamin-phosphate phosphotransferase (EC 2.7.4.16), encoded by 1590_._267_._peg_._2236.
- H2O + Thiamin => H+ + Toxopyrimidine + 4-Methyl-5--2-hydroxyethyl-thiazole in the cytosol. Thiamin hydrolase (EC 3.5.99.2), encoded by 1590_._267_._peg_._855.
- ATP + Toxopyrimidine <=> ADP + H+ + 4-Amino-5-phosphomethyl-2-methylpyrimidine in the cytosol. ATP:4-amino-5-hydroxymethyl-2-methylpyrimidine 5-phosphotransferase (EC 2.7.1.49), encoded by 1590_._267_._peg_._2328.
- ATP + H+ + 4-Amino-5-phosphomethyl-2-methylpyrimidine <=> ADP + 4-Amino-2-methyl-5-diphosphomethylpyrimidine in the cytosol. ATP:4-amino-2-methyl-5-phosphomethylpyrimidine phosphotransferase (EC 2.7.4.7), encoded by 1590_._267_._peg_._2328.
- ATP + 4-Methyl-5--2-hydroxyethyl-thiazole <=> ADP + H+ + 4-Methyl-5--2-phosphoethyl-thiazole in the cytosol. ATP:4-methyl-5-(2-hydroxyethyl)-thiazole 2-phosphotransferase (EC 2.7.1.50), encoded by 1590_._267_._peg_._2329.
- Pyruvate + H+ + Glyceraldehyde3-phosphate => CO2 + 1-deoxy-D-xylulose5-phosphate in the cytosol. 1-Deoxy-D-xylulose-5-phosphate pyruvate-lyase (carboxylating) (EC 2.2.1.7), encoded by 1590_._267_._peg_._960.

Genes: 1590_._267_._peg_._2328, 1590_._267_._peg_._2887, 1590_._267_._peg_._855, 1590_._267_._peg_._960, 1590_._267_._peg_._2329, 1590_._267_._peg_._2236